Cardiolipin Biosynthesis CL(16:1(9Z)/22:5(7Z,10Z,13Z,16Z,19Z)/22:5(4Z,7Z,10Z,13Z,16Z)/20:4(5Z,8Z,11Z,14Z)) (SMP0093348, PW094369)

Organism: Rattus norvegicus
Category: Metabolic

Description:
Cardiolipin (CL) is an important component of the inner mitochondrial membrane where it constitutes about 20% of the total lipid composition. It is essential for the optimal function of numerous enzymes that are involved in mitochondrial energy metabolism (Wikipedia). Cardiolipin biosynthesis occurs mainly in the mitochondria, but there also exists an alternative synthesis route for CDP-diacylglycerol that takes place in the endoplasmic reticulum. This second route may supplement this pathway. All membrane-localized enzymes are coloured dark green in the image. First, dihydroxyacetone phosphate (or glycerone phosphate) from glycolysis is used by the cytosolic enzyme glycerol-3-phosphate dehydrogenase [NAD(+)] to synthesize sn-glycerol 3-phosphate. Second, the mitochondrial outer membrane enzyme glycerol-3-phosphate acyltransferase esterifies an acyl-group to the sn-1 position of sn-glycerol 3-phosphate to form 1-acyl-sn-glycerol 3-phosphate (lysophosphatidic acid or LPA). Third, the enzyme 1-acyl-sn-glycerol-3-phosphate acyltransferase converts LPA into phosphatidic acid (PA or 1,2-diacyl-sn-glycerol 3-phosphate) by esterifying an acyl-group to the sn-2 position of the glycerol backbone. PA is then transferred to the inner mitochondrial membrane to continue cardiolipin synthesis. Fourth, magnesium-dependent phosphatidate cytidylyltransferase catalyzes the conversion of PA into CDP-diacylglycerol. Fifth, CDP-diacylglycerol--glycerol-3-phosphate 3-phosphatidyltransferase synthesizes phosphatidylglycerophosphate (PGP). Sixth, phosphatidylglycerophosphatase and protein-tyrosine phosphatase dephosphorylates PGP to form phosphatidylglycerol (PG). Last, cardiolipin synthase catalyzes the synthesis of cardiolipin by transferring a phosphatidyl group from a second CDP-diacylglycerol to PG. It requires a divalent metal cation cofactor.

Reactions:
1. NADH + Dihydroxyacetone phosphate + Hydrogen Ion => NAD + Glycerol 3-phosphate; enzyme: Glycerol-3-phosphate dehydrogenase [NAD(+)], cytoplasmic (Gpd1l)
2. Palmitoleyl-CoA + Glycerol 3-phosphate => Coenzyme A + LPA(16:1(9Z)/0:0); enzyme: Glycerol-3-phosphate acyltransferase 2, mitochondrial (Gpat2)
3. Clupanodonoyl-CoA + LPA(16:1(9Z)/0:0) => Coenzyme A + PA(16:1(9Z)/22:5(7Z,10Z,13Z,16Z,19Z)); enzyme: 1-acylglycerol-3-phosphate O-acyltransferase 1
4. Transport: PA(16:1(9Z)/22:5(7Z,10Z,13Z,16Z,19Z)) [Mitochondrial Outer Membrane] => PA(16:1(9Z)/22:5(7Z,10Z,13Z,16Z,19Z)) [Mitochondrial Inner Membrane]
5. PA(16:1(9Z)/22:5(7Z,10Z,13Z,16Z,19Z)) + Cytidine triphosphate => Pyrophosphate + CDP-DG(16:1(9Z)/22:5(7Z,10Z,13Z,16Z,19Z)); enzyme: Phosphatidate cytidylyltransferase (Cds2); EC 2.7.7.41
6. Glycerol 3-phosphate + CDP-DG(16:1(9Z)/22:5(7Z,10Z,13Z,16Z,19Z)) => Cytidine monophosphate + PGP(16:1(9Z)/22:5(7Z,10Z,13Z,16Z,19Z)); enzyme: CDP-diacylglycerol--glycerol-3-phosphate 3-phosphatidyltransferase (Pgs1); EC 2.7.8.5
7. PGP(16:1(9Z)/22:5(7Z,10Z,13Z,16Z,19Z)) + Water => PG(16:1(9Z)/22:5(7Z,10Z,13Z,16Z,19Z)) + Phosphate; enzyme: Phosphatidylglycerophosphatase and protein-tyrosine phosphatase 1 (Ptpmt1)
8. CDP-DG(22:5(4Z,7Z,10Z,13Z,16Z)/20:4(5Z,8Z,11Z,14Z)) + PG(16:1(9Z)/22:5(7Z,10Z,13Z,16Z,19Z)) => Cytidine monophosphate + CL(16:1(9Z)/22:5(7Z,10Z,13Z,16Z,19Z)/22:5(4Z,7Z,10Z,13Z,16Z)/20:4(5Z,8Z,11Z,14Z)); enzyme: Cardiolipin synthase (CMP-forming) (Crls1)

Linked pathways:
Glycolysis via Dihydroxyacetone phosphate

Proteins:
Phosphatidate cytidylyltransferase (Cds2, G3V8W2); Phosphatidylglycerophosphatase and protein-tyrosine phosphatase 1 (Ptpmt1, G3V7B6); CDP-diacylglycerol--glycerol-3-phosphate 3-phosphatidyltransferase (Pgs1, D4A5W8); Cardiolipin synthase (CMP-forming) (Crls1, Q5U2V5); Glycerol-3-phosphate dehydrogenase [NAD(+)] (Gpd1l, D3ZAP9); Glycerol-3-phosphate acyltransferase 2, mitochondrial (Gpat2, D3ZI76); 1-acylglycerol-3-phosphate O-acyltransferase 1

Metabolites:
CDP-DG(16:1(9Z)/22:5(7Z,10Z,13Z,16Z,19Z)); CDP-DG(22:5(4Z,7Z,10Z,13Z,16Z)/20:4(5Z,8Z,11Z,14Z)); CL(16:1(9Z)/22:5(7Z,10Z,13Z,16Z,19Z)/22:5(4Z,7Z,10Z,13Z,16Z)/20:4(5Z,8Z,11Z,14Z)); Clupanodonoyl-CoA; Coenzyme A; Cytidine monophosphate; Cytidine triphosphate; Dihydroxyacetone phosphate; Glycerol 3-phosphate; Hydrogen Ion; LPA(16:1(9Z)/0:0); NAD; NADH; PA(16:1(9Z)/22:5(7Z,10Z,13Z,16Z,19Z)); PG(16:1(9Z)/22:5(7Z,10Z,13Z,16Z,19Z)); PGP(16:1(9Z)/22:5(7Z,10Z,13Z,16Z,19Z)); Palmitoleyl-CoA; Phosphate; Pyrophosphate; Water